One subsystem of Published model iNJ661, a genome-scale metabolic model of Mycobacterium tuberculosis H37Rv: 2 reactions and 1 gene.
The model file names no subsystems; reactions are grouped by the subsystem or pathway that their identifiers have in BiGG, VMH, KEGG or MetaCyc, so a group may be only a fragment of its pathway.

1. precorrin-8X methylmutase, EC 5.4.99.61
   H+ + Precorrin 8 → Hydrogenobyrinate  (cytosol)
   Genes: cobH [Rv2065]

2. Precorrin 5 <=> Precorrin 6X, EC 2.1.1.152
   S-Adenosyl-L-methionine + H2O + Precorrin 5 → Acetate + S-Adenosyl-L-homocysteine + H+ + Precorrin 6A  (cytosol)

Subsystem: Cofactor biosynthesis: Vitamin B12